Cardiolipin Biosynthesis CL(a-13:0/i-14:0/i-21:0/i-21:0)[rac] (SMP0389744)

Organism: Homo sapiens
Category: Metabolite Pathway / Metabolic

Description
Cardiolipin (CL) is an important component of the inner mitochondrial membrane where it constitutes about 20% of the total lipid composition. It is essential for the optimal function of numerous enzymes that are involved in mitochondrial energy metabolism (Wikipedia). Cardiolipin biosynthesis occurs mainly in the mitochondria, but there also exists an alternative synthesis route for CDP-diacylglycerol that takes place in the endoplasmic reticulum. This second route may supplement this pathway. All membrane-localized enzymes are coloured dark green in the image. First, dihydroxyacetone phosphate (or glycerone phosphate) from glycolysis is used by the cytosolic enzyme glycerol-3-phosphate dehydrogenase [NAD(+)] to synthesize sn-glycerol 3-phosphate. Second, the mitochondrial outer membrane enzyme glycerol-3-phosphate acyltransferase esterifies an acyl-group to the sn-1 position of sn-glycerol 3-phosphate to form 1-acyl-sn-glycerol 3-phosphate (lysophosphatidic acid or LPA). Third, the enzyme 1-acyl-sn-glycerol-3-phosphate acyltransferase converts LPA into phosphatidic acid (PA or 1,2-diacyl-sn-glycerol 3-phosphate) by esterifying an acyl-group to the sn-2 position of the glycerol backbone. PA is then transferred to the inner mitochondrial membrane to continue cardiolipin synthesis. Fourth, magnesium-dependent phosphatidate cytidylyltransferase catalyzes the conversion of PA into CDP-diacylglycerol. Fifth, CDP-diacylglycerol--glycerol-3-phosphate 3-phosphatidyltransferase synthesizes phosphatidylglycerophosphate (PGP). Sixth, phosphatidylglycerophosphatase and protein-tyrosine phosphatase dephosphorylates PGP to form phosphatidylglycerol (PG). Last, cardiolipin synthase catalyzes the synthesis of cardiolipin by transferring a phosphatidyl group from a second CDP-diacylglycerol to PG. It requires a divalent metal cation cofactor.

References
PMID 16678169, PMID 21173190, PMID 22409430, PMID 18238778, PMID 16460752, PMID 24549054, PMID 7772607, PMID 14702039, PMID 17974005